Heme synthesis in Bacillus cereus F65185
Subsystem of AGORA2 Bacillus cereus F65185, a genome-scale metabolic model of Bacillus cereus F65185, version 2.01. It holds 9 reactions and 16 genes.

reaction | equation | compartment | EC | gene rule | PMID
G1SAT: glutamate-1-semialdehyde aminotransferase | L-Glutamate 1-semialdehyde <-> 5-Amino-4-oxopentanoate | cytosol | 5.4.3.8 | BCERE0025_RS21250 or BCERE0025_RS02380 | -
PPBNGS: Porphobilinogen Synthase | 2 5-Amino-4-oxopentanoate -> 2 Water + proton + Porphobilinogen | cytosol | 4.2.1.24 | BCERE0025_RS21245 | -
HMBS: Hydroxymethylbilane Synthase | Water + 4 Porphobilinogen -> Hydroxymethylbilane + 4 Ammonium | cytosol | 2.5.1.61, 4.3.1.8 | BCERE0025_RS21235 | -
UPP3S: Uroporphyrinogen-Iii Synthase | Hydroxymethylbilane -> Water + Uroporphyrinogen III | cytosol | 4.2.1.75 | (BCERE0025_RS09985 or WP_000992342.1 or BCERE0025_RS21240) or (WP_000120345.1 or WP_000598123.1 or BCERE0025_RS10725) | -
UPPDC1: Uroporphyrinogen Decarboxylase (Uroporphyrinogen Iii) | 4 proton + Uroporphyrinogen III -> 4 Carbon dioxide + Coproporphyrinogen III | cytosol | 4.1.1.37 | BCERE0025_RS05090 | -
PPPH: protoporphyrin hydrolase | 3 O2 + 2 Protoporphyrinogen IX -> 6 Water + 2 Protoporphyrin | cytosol | 1.3.3.4 | BCERE0025_RS11045 or BCERE0025_RS05100 | -
FCLTc: Ferrochelatase, Cytosol | Fe2+ + Protoporphyrin -> 2 proton + Protoheme | cytosol | - | BCERE0025_RS05445 or BCERE0025_RS05095 | -
HEMEOS: Heme O synthase | Farnesyl diphosphate + Water + Protoheme -> Heme O + Diphosphate | cytosol | 2.5.1.- | BCERE0025_RS18190 | -
UPPDC2b: uroporphyrinogen decarboxylase (uroporphyrinogen I) | UroporphyrinogenI + 4 proton -> 4 Carbon dioxide + Coproporphyrinogen I | cytosol | 4.1.1.37 | BCERE0025_RS05090 | -